Tyrosine metabolism in Rahnella aquatilis HX2
Subsystem of Path2Models BMID000000141968, a genome-scale metabolic model of Rahnella aquatilis HX2. It holds 7 reactions and 12 genes.
The model assigns no subsystems; reactions are grouped by the KEGG pathway of their KEGG reaction, so a group may be only a fragment of its pathway. Arrows are two-way because the pipeline did not curate directions.

reaction | equation | compartment | EC | gene rule | PMID
MNXR120_i: 4-Hydroxyphenylpyruvate:oxygen oxidoreductase (hydroxylating,decarboxylating) | CO(2) + homogentisate <=> 3-(4-hydroxyphenyl)pyruvate + dioxygen | intracellular | 1.13.11.27 | Q7S_22490 | -
MNXR32524_i: L-tyrosine:2-oxoglutarate aminotransferase | 2-oxoglutarate + L-tyrosine zwitterion <=> 3-(4-hydroxyphenyl)pyruvate + L-glutamate | intracellular | 2.6.1.1, 2.6.1.5, 2.6.1.57, 2.6.1.9 | Q7S_08040 or Q7S_13500 or Q7S_08625 or Q7S_10960 or Q7S_20735 | -
MNXR14134_i: L-Tyrosine:oxygen oxidoreductase (deaminating) | H(+) + H2O + dioxygen + L-tyrosine zwitterion <=> H(+) + NH4(+) + 3-(4-hydroxyphenyl)pyruvate + hydrogen peroxide | intracellular | 1.4.3.2 | Q7S_08040 or Q7S_08625 or Q7S_10960 or Q7S_13500 or Q7S_20735 | -
MNXR18726_i: L-tyrosine:pyruvate aminotransferase | pyruvate + L-tyrosine zwitterion <=> 3-(4-hydroxyphenyl)pyruvate + L-alanine zwitterion | intracellular | 2.6.1.58 | Q7S_08040 or Q7S_08625 or Q7S_10960 or Q7S_13500 or Q7S_20735 | -
MNXR4910_i: Succinate-semialdehyde:NADP+ oxidoreductase | 2 H(+) + succinate(2-) + NADPH <=> 4-oxobutanoate + H2O + NADP(+) | intracellular | 1.2.1.16, 1.2.1.79 | Q7S_15465 or Q7S_20340 | -
MNXR4909_i: Succinate-semialdehyde:NAD+ oxidoreductase | 2 H(+) + NADH(2-) + succinate(2-) <=> 4-oxobutanoate + H2O + NAD(+) | intracellular | 1.2.1.16, 1.2.1.24 | Q7S_15465 or Q7S_20340 | -
MNXR111_i: 3,4-dihydroxyphenylethyleneglycol:NAD+ oxidoreductase | 3,4-dihydroxyphenylethyleneglycol + NAD(+) <=> H(+) + NADH(2-) + 3,4-dihydroxymandelaldehyde | intracellular | 1.1.1.1 | Q7S_06810 or Q7S_13160 or Q7S_14445 or Q7S_25071 | -